A KEGG organism pathway
Organism: Klebsiella pneumoniae subsp. pneumoniae HS11286 (Prokaryotes > Bacteria > Enterobacteria > Klebsiella)
The steps and any description are KEGG's general ones. This genome's genes are matched to them by orthology.

## Reactions
* Trinitrotoluene => 4-Hydroxylamino-2,6-dinitrotoluene. Trinitrotoluene + 2 NADPH + 2 H+ <=> 4-Hydroxylamino-2,6-dinitrotoluene + 2 NADP+ + H2O (R08014, EC 1.-.-.-). Catalysed by nitroreductase / dihydropteridine reductase: KPHS_13850; N-ethylmaleimide reductase: KPHS_29700.
* Trinitrotoluene => 4-Hydroxylamino-2,6-dinitrotoluene. Trinitrotoluene + 2 NADH + 2 H+ <=> 4-Hydroxylamino-2,6-dinitrotoluene + 2 NAD+ + H2O (R08017, EC 1.-.-.-). Catalysed by nitroreductase / dihydropteridine reductase: KPHS_13850; N-ethylmaleimide reductase: KPHS_29700.
* Trinitrotoluene => 2-Hydroxylamino-4,6-dinitrotoluene. Trinitrotoluene + 2 NADH + 2 H+ <=> 2-Hydroxylamino-4,6-dinitrotoluene + 2 NAD+ + H2O (R08042, EC 1.-.-.-). Catalysed by nitroreductase / dihydropteridine reductase: KPHS_13850; N-ethylmaleimide reductase: KPHS_29700.

The pathway described above: Nitrotoluene degradation - Klebsiella pneumoniae subsp. pneumoniae HS11286
KEGG pathway kpm00633
Class: Metabolism > Xenobiotics biodegradation and metabolism
